Vitamin B2 metabolism in Enterococcus faecalis UAA902
Subsystem of AGORA2 Enterococcus faecalis UAA902, a genome-scale metabolic model of Enterococcus faecalis UAA902, version 2.01. It holds 6 reactions and 7 genes.

1. Ferroxidase, EC 1.16.3.1
   4 Fe2+ + 4 H+ + O2 → 4 Fe3+ + 2 H2O  (cytosol)
   Genes: SCG_RS16770 or SCG_RS17220

2. GTP diphosphokinase, EC 2.7.6.5
   ATP + GTP → AMP + Guanosine 3-diphosphate 5-triphosphate + H+  (cytosol)
   Genes: SCG_RS12470 or SCG_RS14530

3. 5-Nucleotidase (dTMP), EC 3.1.3.35, 3.1.3.5, 3.1.3.89
   H2O + NMN → phosphate + N-Ribosylnicotinamide  (cytosol)
   Genes: SCG_RS03885

4. pyrimidine phosphatase, EC 3.1.3.-
   5-Amino-6-(5-phosphoribitylamino)uracil + H2O → 4-(1-D-Ribitylamino)-5-aminouracil + phosphate  (cytosol)
   Genes: 1157371.3.895.peg

5. Riboflavin Kinase, EC 2.7.1.26
   ATP + Riboflavin → ADP + FMN + H+  (cytosol)
   Genes: 1157371.3.1265_17_19.peg

6. FMN Adenylyltransferase, EC 2.7.7.2
   ATP + FMN + H+ → FAD + Diphosphate  (cytosol)
   Genes: 1157371.3.1265_17_19.peg